# Cardiolipin Biosynthesis CL(8:0/18:2(9Z,11Z)/19:0/i-19:0) (SMP0701801)

Organism: Rattus norvegicus
Category: Metabolite Pathway / Metabolic
Propagated by homology from SMP0241845

## Description
Cardiolipin (CL) is an important component of the inner mitochondrial membrane where it constitutes about 20% of the total lipid composition. It is essential for the optimal function of numerous enzymes that are involved in mitochondrial energy metabolism (Wikipedia). Cardiolipin biosynthesis occurs mainly in the mitochondria, but there also exists an alternative synthesis route for CDP-diacylglycerol that takes place in the endoplasmic reticulum. This second route may supplement this pathway. All membrane-localized enzymes are coloured dark green in the image. First, dihydroxyacetone phosphate (or glycerone phosphate) from glycolysis is used by the cytosolic enzyme glycerol-3-phosphate dehydrogenase [NAD(+)] to synthesize sn-glycerol 3-phosphate. Second, the mitochondrial outer membrane enzyme glycerol-3-phosphate acyltransferase esterifies an acyl-group to the sn-1 position of sn-glycerol 3-phosphate to form 1-acyl-sn-glycerol 3-phosphate (lysophosphatidic acid or LPA). Third, the enzyme 1-acyl-sn-glycerol-3-phosphate acyltransferase converts LPA into phosphatidic acid (PA or 1,2-diacyl-sn-glycerol 3-phosphate) by esterifying an acyl-group to the sn-2 position of the glycerol backbone. PA is then transferred to the inner mitochondrial membrane to continue cardiolipin synthesis. Fourth, magnesium-dependent phosphatidate cytidylyltransferase catalyzes the conversion of PA into CDP-diacylglycerol. Fifth, CDP-diacylglycerol--glycerol-3-phosphate 3-phosphatidyltransferase synthesizes phosphatidylglycerophosphate (PGP). Sixth, phosphatidylglycerophosphatase and protein-tyrosine phosphatase dephosphorylates PGP to form phosphatidylglycerol (PG). Last, cardiolipin synthase catalyzes the synthesis of cardiolipin by transferring a phosphatidyl group from a second CDP-diacylglycerol to PG. It requires a divalent metal cation cofactor.

## References
PMID 15057822, PMID 22673903, PMID 15489334, PMID 15632090